Lactobacillus plantarum WCFS1 (ModelSEED/ProjectNotebooks): Peptidoglycan biosynthesis
Organism: Lactiplantibacillus plantarum WCFS1
6 reactions and 4 genes.
The model file names no subsystems; reactions are grouped by the subsystem or pathway that their identifiers have in BiGG, VMH, KEGG or MetaCyc, so a group may be only a fragment of its pathway.

1. Undecaprenyl-diphosphate phosphohydrolase, EC 3.6.1.27
   Bactoprenyl diphosphate + H2O -> Phosphate + Undecaprenylphosphate + H+  (cytosol)
   Genes: peg_2765

2. UDPMurAc(oyl-L-Ala-D-gamma-Glu-L-Lys-D-Ala-D-Ala):undecaprenyl-, EC 2.7.8.13
   Undecaprenylphosphate + UDP-N-acetylmuramoyl-L-alanyl-D-glutamyl-6-carboxy-L-lysyl-D-alanyl- D-alanine <-> UMP + Undecaprenyl-diphospho-N-acetylmuramoyl-L-alanyl-D-glutamyl-meso-2-6-diaminopimeloyl-D-alanyl-D-alanine  (cytosol)
   Genes: peg_1828

3. UDPMurAc(oyl-L-Ala-D-gamma-Glu-L-Lys-D-Ala-D-Ala):undecaprenyl-, EC 2.7.8.13
   Undecaprenylphosphate + UDPMurAc(oyl-L-Ala-D-gamma-Glu-L-Lys-D-Ala-D-Ala) <-> UMP + MurAc(oyl-L-Ala-D-gamma-Glu-L-Lys-D-Ala-D-Ala)-diphospho- undecaprenol  (cytosol)
   Genes: peg_1828

4. UDP-N-acetylglucosamine-N-acetylmuramyl-(pentapeptide)pyrophosphoryl-undecaprenol N-acetylglucosamine transferase, EC 2.4.1.227
   UDP-N-acetylglucosamine + MurAc(oyl-L-Ala-D-gamma-Glu-L-Lys-D-Ala-D-Ala)-diphospho- undecaprenol <-> Undecaprenyl-diphospho-N-acetylmuramoyl-(N-acetylglucosamine)-L-alanyl-gamma-D-glutamyl-L-lysyl-D-alanyl-D-alanine + UDP  (cytosol)
   Genes: peg_1826

5. Undecaprenyl-diphospho-N-acetylmuramoyl-(N-acetylglucosamine)-, EC 6.3.5.-
   Undecaprenyl-diphospho-N-acetylmuramoyl-(N-acetylglucosamine)-L-alanyl-gamma-D-glutamyl-L-lysyl-D-alanyl-D-alanine + ATP + NH3 -> Phosphate + Undecaprenyl-diphospho-N-acetylmuramoyl-(N-acetylglucosamine)-L-alanyl-D-isoglutaminyl-L-lysyl-D-alanyl-D-alanine + ADP + H+  (cytosol)
   Genes: peg_1311

6. UDP-N-acetylglucosamine-N-acetylmuramyl-(pentapeptide)pyrophosphoryl-undecaprenol N-acetylglucosamine transferase, EC 2.4.1.227
   UDP-N-acetylglucosamine + Undecaprenyl-diphospho-N-acetylmuramoyl-L-alanyl-D-glutamyl-meso-2-6-diaminopimeloyl-D-alanyl-D-alanine <-> Undecaprenyl-diphospho-N-acetylmuramoyl--N-acetylglucosamine-L-ala-D-glu-meso-2-6-diaminopimeloyl-D-ala-D-ala + UDP  (cytosol)
   Genes: peg_1826

Genes: peg_1826, peg_1311, peg_2765, peg_1828